One subsystem of Path2Models BMID000000142620, a genome-scale metabolic model of Listeria monocytogenes J0161: 4 reactions and 5 genes.
The model assigns no subsystems; reactions are grouped by the KEGG pathway of their KEGG reaction, so a group may be only a fragment of its pathway. Arrows are two-way because the pipeline did not curate directions.

reaction | equation | compartment | EC | gene rule | PMID
(R)-Pantoate:beta-alanine ligase (AMP-forming) | H(+) + diphosphate(3-) + AMP + (R)-pantothenate ⇌ beta-alanine zwitterion + ATP + (R)-pantoate | intracellular | 6.3.2.1 | LMOG_01340 | -
L-aspartate 1-carboxy-lyase (beta-alanine-forming) | H(+) + L-aspartate(1-) ⇌ CO(2) + beta-alanine zwitterion | intracellular | 4.1.1.11, 4.1.1.15 | LMOG_02433 or LMOG_03154 or LMOG_01341 | -
3-Oxopropanoate:NAD+ oxidoreductase (decarboxylating, CoA-acetylating) | CoA + 3-oxopropanoate + NAD(+) ⇌ NADH(2-) + CO(2) + acetyl-CoA(4-) | intracellular | 1.2.1.-, 1.2.1.18, 1.2.1.27 | LMOG_02698 | -
3-Oxopropanoate:NADP+ oxidoreductase (decarboxylating, CoA-acetylating) | CO(2) + acetyl-CoA(4-) + NADPH ⇌ CoA + 3-oxopropanoate + NADP(+) | intracellular | 1.2.1.-, 1.2.1.18 | LMOG_02698 | -

Genes: LMOG_02698, LMOG_01340, LMOG_02433, LMOG_03154, LMOG_01341

Subsystem: beta-Alanine metabolism